AGORA 1.03 Edwardsiella tarda FL6-60: Phenylalanine metabolism
Organism: Edwardsiella tarda FL6-60
11 reactions and 15 genes.

- D-Erythrose 4-phosphate + H2O + Phosphoenolpyruvate -> 2-Dehydro-3-deoxy-D-arabino-heptonate 7-phosphate + phosphate in the cytosol. 3-deoxy-D-arabino-heptulosonate 7-phosphate synthetase (EC 2.5.1.54), encoded by 6666666.59001.peg.2411 or 6666666.59001.peg.1679 or 6666666.59001.peg.2686.
- 2-Dehydro-3-deoxy-D-arabino-heptonate 7-phosphate -> 3-Dehydroquinate + phosphate in the cytosol. 3-dehydroquinate synthase (EC 4.2.3.4), encoded by 6666666.59001.peg.3094.
- 3-Dehydroquinate -> 3-Dehydroshikimate + H2O in the cytosol. 3-dehydroquinate dehydratase, irreversible (EC 4.2.1.10), encoded by 6666666.59001.peg.2976.
- 3-Dehydroshikimate + H+ + NADPH <-> NADP+ + Shikimate in the cytosol. shikimate dehydrogenase (EC 1.1.1.25, 1.1.1.282), encoded by 6666666.59001.peg.2782 or 6666666.59001.peg.3026.
- ATP + Shikimate -> ADP + H+ + Shikimate 5-phosphate in the cytosol. shikimate kinase (EC 2.7.1.71), encoded by 6666666.59001.peg.3095.
- Phosphoenolpyruvate + Shikimate 5-phosphate <-> 5-O-(1-Carboxyvinyl)-3-phosphoshikimate + phosphate in the cytosol. 3-phosphoshikimate 1-carboxyvinyltransferase (EC 2.5.1.19), encoded by 6666666.59001.peg.2050.
- 5-O-(1-Carboxyvinyl)-3-phosphoshikimate -> chorismate + phosphate in the cytosol. chorismate synthase (EC 4.2.3.5), encoded by 6666666.59001.peg.2310.
- chorismate -> Prephenate in the cytosol. chorismate mutase (EC 5.4.99.5), encoded by 6666666.59001.peg.2684 or 6666666.59001.peg.2685.
- L-Arogenate + Oxaloacetate <-> L-aspartate(1-) + Prephenate in the cytosol. L-arogenate:2-oxoglutarate aminotransferase, encoded by 6666666.59001.peg.3018 or 6666666.59001.peg.410.
- H+ + Prephenate -> CO2 + H2O + keto-phenylpyruvate in the cytosol. prephenate dehydratase (EC 4.2.1.51, 4.2.1.91), encoded by 6666666.59001.peg.2684.
- 2-Oxoglutarate + L-phenylalanine <-> L-glutamate(1-) + keto-phenylpyruvate in the cytosol. Phenylalanine Transaminase (EC 2.6.1.1, 2.6.1.5, 2.6.1.57), encoded by 718251.5.peg.2135.

Genes: 6666666.59001.peg.2684, 6666666.59001.peg.2685, 6666666.59001.peg.2310, 6666666.59001.peg.2411, 6666666.59001.peg.1679, 6666666.59001.peg.2686, 6666666.59001.peg.3094, 6666666.59001.peg.2976, 6666666.59001.peg.3018, 6666666.59001.peg.410, 718251.5.peg.2135, 6666666.59001.peg.2050, 6666666.59001.peg.2782, 6666666.59001.peg.3026, 6666666.59001.peg.3095